One subsystem of Path2Models BMID000000141692, a genome-scale metabolic model of Staphylococcus epidermidis (strain ATCC 12228): 12 reactions and 14 genes.
The model assigns no subsystems; reactions are grouped by the KEGG pathway of their KEGG reaction, so a group may be only a fragment of its pathway. Arrows are two-way because the pipeline did not curate directions.

- H(+) + ATP + flavin mononucleotide <-> diphosphate(3-) + FAD in the intracellular. ATP:FMN adenylyltransferase (EC 2.7.7.2), encoded by SE0949 or MetaCyc_GCDG_955_MONOMER. KEGG R00161.
- 3 H2O + GTP <-> 2 H(+) + diphosphate(3-) + formate + 2,5-diamino-4-hydroxy-6-(5-phosphonatoribosylamino)pyrimidine(3-) in the intracellular. GTP 7,8-8,9-dihydrolase (diphosphate-forming) (EC 3.5.4.25), encoded by SE1439 or MetaCyc_GCDG_339_MONOMER. KEGG R00425.
- H(+) + H2O + 2,5-diamino-4-hydroxy-6-(5-phosphonatoribosylamino)pyrimidine(3-) <-> NH4(+) + 5-amino-6-(5-phospho-D-ribosylamino)uracil in the intracellular. 2,5-Diamino-6-hydroxy-4-(5-phosphoribosylamino)-pyrimidine 2-aminohydrolase (EC 3.5.4.26), encoded by SE1441 or MetaCyc_GCDG_1447_MONOMER. KEGG R03459.
- H(+) + 5-amino-6-(5-phospho-D-ribosylamino)uracil + NADPH <-> 5-amino-6-(5-phospho-D-ribitylamino)uracil + NADP(+) in the intracellular. 5-amino-6-(5-phosphoribitylamino)uracil:NADP+ 1'-oxidoreductase (EC 1.1.1.193), encoded by SE1441 or MetaCyc_GCDG_1447_MONOMER. KEGG R03458.
- 5-amino-6-(D-ribitylamino)uracil + phosphate <-> 5-amino-6-(5-phospho-D-ribitylamino)uracil + H2O in the intracellular. R07280 (EC 3.1.3.-), no gene assigned. KEGG R07280.
- 2 H(+) + flavin mononucleotide + NADPH <-> FMNH2 + NADP(+) in the intracellular. FMNH2:NADP+ oxidoreductase (EC 1.5.1.-, 1.5.1.29, 1.5.1.38, 1.5.1.39), encoded by MetaCyc_GCDG_2025_MONOMER or MetaCyc_GCDG_2132_MONOMER or MetaCyc_GCDG_2428_MONOMER. KEGG R05706.
- H(+) + 1-deoxy-L-glycero-tetrulose 4-phosphate + formate <-> D-ribulose 5-phosphate(2-) in the intracellular. D-ribulose 5-phosphate formate-lyase (L-3,4-dihydroxybutan-2-one 4-phosphate-forming) (EC 4.1.99.12), encoded by SE1439 or MetaCyc_GCDG_1445_MONOMER. KEGG R07281.
- H(+) + flavin mononucleotide + ADP <-> riboflavin + ATP in the intracellular. ATP:riboflavin 5'-phosphotransferase (EC 2.7.1.26), encoded by SE0949 or MetaCyc_GCDG_955_MONOMER. KEGG R00549.
- H(+) + riboflavin + 5-amino-6-(D-ribitylamino)uracil <-> H(+) + 2 6,7-dimethyl-8-(1-D-ribityl)lumazine in the intracellular. 6,7-Dimethyl-8-(1-D-ribityl)lumazine:6,7-dimethyl-8-(1-D-ribityl)lumazine 2,3-butanediyltransferase (EC 2.5.1.9), encoded by SE1440 or MetaCyc_GCDG_1446_MONOMER. KEGG R00066.
- H(+) + 6,7-dimethyl-8-(1-D-ribityl)lumazine + 2 H2O + phosphate <-> H(+) + 1-deoxy-L-glycero-tetrulose 4-phosphate + 5-amino-6-(D-ribitylamino)uracil in the intracellular. 5-amino-6-(D-ribitylamino)uracil butanedionetransferase (EC 2.5.1.78, 2.5.1.9), encoded by SE1438 or MetaCyc_GCDG_1444_MONOMER. KEGG R04457.
- H(+) + CDP + flavin mononucleotide <-> riboflavin + CTP(3-) in the intracellular. CTP:riboflavin 5'-phosphotransferase (EC 2.7.1.161), encoded by SE0949. KEGG R08574.
- 3 H2O + GTP <-> 2 H(+) + 2-amino-5-formylamino-6-(1-D-ribosylamino)pyrimidin-4(3H)-one 5'-phosphate + 2 phosphate in the intracellular. GTP 8,9-hydrolase (phosphate-forming) (EC 3.5.4.29), encoded by MetaCyc_GCDG_339_MONOMER. KEGG R07306.

Subsystem: Riboflavin metabolism